Lactobacillus crispatus strain JCM 5810 (Tjmoutinho/Lactobacillus), a genome-scale metabolic model of Lactobacillus crispatus: subsystems with one or two reactions
The model file names no subsystems; reactions are grouped by the subsystem or pathway that their identifiers have in BiGG, VMH, KEGG or MetaCyc, so a group may be only a fragment of its pathway.

Limonene and pinene degradation
- H2O + NAD + trans-2-Methyl-5-isopropylhexa-2,5-dienal <=> NADH + 2 H+ + trans-2-Methyl-5-isopropylhexa-2,5-dienoic acid in the cytosol. trans-2-Methyl-5-isopropylhexa-2,5-dienal dehydrogenase (EC 1.2.1.-), encoded by 47770__SBML_DOT%SBML_DOT__peg_._788.
- H2O + NAD + cis-2-Methyl-5-isopropylhexa-2,5-dienal <=> NADH + 2 H+ + cis-2-Methyl-5-isopropylhexa-2,5-dienoic acid in the cytosol. cis-2-Methyl-5-isopropylhexa-2,5-dienal dehydrogenase (EC 1.2.1.-), encoded by 47770__SBML_DOT%SBML_DOT__peg_._788.

Methane metabolism
- ATP + D-fructose-6-phosphate <=> ADP + H+ + D-fructose-1,6-bisphosphate in the cytosol. ATP:D-fructose-6-phosphate 1-phosphotransferase (EC 2.7.1.11), encoded by 47770__SBML_DOT%SBML_DOT__peg_._920 or (47770__SBML_DOT%SBML_DOT__peg_._1702 or 47770__SBML_DOT%SBML_DOT__peg_._1703).
- D-fructose-1,6-bisphosphate <=> Glycerone-phosphate + Glyceraldehyde3-phosphate in the cytosol. D-fructose-1,6-bisphosphate D-glyceraldehyde-3-phosphate-lyase (glycerone-phosphate-forming) (EC 4.1.2.13), encoded by 47770__SBML_DOT%SBML_DOT__peg_._1552.

Citrate cycle (TCA cycle)
- ATP + CoA + Citrate <=> ADP + Phosphate + Acetyl-CoA + Oxaloacetate in the cytosol. acetyl-CoA:oxaloacetate C-acetyltransferase [(pro-S)-carboxymethyl-forming, ADP-phosphorylating] (EC 2.3.3.8), encoded by 47770__SBML_DOT%SBML_DOT__peg_._1949.
- L-Malate <=> H2O + Fumarate in the cytosol. (S)-malate hydro-lyase (fumarate-forming) (EC 4.2.1.2), encoded by 47770__SBML_DOT%SBML_DOT__peg_._874.

(aminomethyl)phosphonate degradation
- H2O + PPi => 2 Phosphate + H+ in the cytosol. diphosphate phosphohydrolase (EC 3.6.1.1), encoded by 47770__SBML_DOT%SBML_DOT__peg_._1057.

beta-Alanine metabolism
- H2O + N-Acetyl-beta-alanine <=> Acetate + beta-Alanine in the cytosol. N-Acetyl-beta-alanine amidohydrolase (EC 3.5.1.21), encoded by 47770__SBML_DOT%SBML_DOT__peg_._64.

Phosphonate and phosphinate metabolism
- CTP + Ciliatine <=> PPi + H+ + CMPciliatine in the cytosol. CTP:ethanolamine-phosphate cytidylyltransferase (EC 2.7.7.14), encoded by 47770__SBML_DOT%SBML_DOT__peg_._1467.

Taurine and hypotaurine metabolism
- ATP + Acetate <=> ADP + Acetylphosphate in the cytosol. ATP:acetate phosphotransferase (EC 2.7.2.1, 2.7.2.15), encoded by 47770__SBML_DOT%SBML_DOT__peg_._1314 or 47770__SBML_DOT%SBML_DOT__peg_._1791 or 47770__SBML_DOT%SBML_DOT__peg_._385 or 47770__SBML_DOT%SBML_DOT__peg_._386 or 47770__SBML_DOT%SBML_DOT__peg_._644.
- Phosphate + Acetyl-CoA <=> CoA + Acetylphosphate in the cytosol. acetyl-CoA:phosphate acetyltransferase (EC 2.3.1.8), encoded by 47770__SBML_DOT%SBML_DOT__peg_._611.

pyruvate fermentation to opines
- H2O + NAD + beta-Alanopine <=> NADH + Pyruvate + H+ + beta-Alanine in the cytosol. N-(D-1-carboxyethyl)-beta-alanine:NAD+ oxidoreductase (beta-alanine-forming) (EC 1.5.1.26), encoded by 47770__SBML_DOT%SBML_DOT__peg_._868.

Phenylalanine metabolism
- NAD + CoA + Acetaldehyde <=> NADH + Acetyl-CoA + H+ in the cytosol. acetaldehyde:NAD+ oxidoreductase (CoA-acetylating) (EC 1.2.1.10), encoded by 47770__SBML_DOT%SBML_DOT__peg_._374.
- L-Phenylalanine + H+ => CO2 + Phenethylamine in the cytosol. L-phenylalanine carboxy-lyase (phenylethylamine-forming) (EC 4.1.1.28, 4.1.1.53), encoded by 47770__SBML_DOT%SBML_DOT__peg_._1712.

Fatty Acid Degradation
- 2 Acetyl-CoA <=> CoA + Acetoacetyl-CoA in the cytosol. Acetyl-CoA:acetyl-CoA C-acetyltransferase (EC 2.3.1.9), encoded by 47770__SBML_DOT%SBML_DOT__peg_._535 or 47770__SBML_DOT%SBML_DOT__peg_._535.
- NAD + 1-Alcohol <=> NADH + H+ + RCHO in the cytosol. primary_alcohol:NAD+ oxidoreductase (EC 1.1.1.1, 1.1.1.71), encoded by 47770__SBML_DOT%SBML_DOT__peg_._374.

L-proline biosynthesis II (from arginine)
- H2O + 2 H+ + Citrulline <=> CO2 + NH3 + Ornithine in the cytosol. L-Citrulline N5-carbamoyldihydrolase (EC 3.5.1.20), encoded by 47770__SBML_DOT%SBML_DOT__peg_._812.

poly(ribitol phosphate) wall teichoic acid biosynthesis I (B. subtilis)
- UDP-N-acetyl-D-mannosamine + Undecaprenyl diphospho N-acetyl-glucosamine <=> UDP + N-Acetyl-beta-D-mannosaminyl-1,4-N-acetyl-D- glucosaminyldiphosphoundecaprenol in the cytosol. UDP-N-acetyl-D-mannosamine:N-acetyl-beta-D-glucosaminyldiphosphoundecaprenol beta-1,4-N-acetylmannosaminyltransferase (EC 2.4.1.187), encoded by 47770__SBML_DOT%SBML_DOT__peg_._429.

Steroid biosynthesis
- S-Adenosyl-L-methionine + Cycloartenol <=> S-Adenosyl-homocysteine + H+ + 24-Methylenecycloartanol in the cytosol. rxn07312 (EC 2.1.1.41), encoded by 47770__SBML_DOT%SBML_DOT__peg_._867.
- S-Adenosyl-L-methionine + Zymosterol <=> S-Adenosyl-homocysteine + H+ + Fecosterol in the cytosol. S-Adenosyl-L-methionine:zymosterol C-methyltransferase (EC 2.1.1.41), encoded by 47770__SBML_DOT%SBML_DOT__peg_._867.

fructan biosynthesis
- 2 Sucrose <=> D-Glucose + 1F-beta-D-Fructosylsucrose in the cytosol. sucrose:sucrose 1'-beta-D-fructosyltransferase (EC 2.4.1.99), encoded by 47770__SBML_DOT%SBML_DOT__peg_._431.

glycerol degradation I
- Glycerol [cytosol] <=> Glycerol [extracellular]. glycerol transport in/out via diffusion reversible, encoded by 47770__SBML_DOT%SBML_DOT__peg_._1364 or 47770__SBML_DOT%SBML_DOT__peg_._1535.

citrate lyase activation
- ATP + Dephospho-CoA <=> Adenine + 2'-(5''-triphosphoribosyl)-3'-dephospho-CoA in the cytosol. ATP:3'-dephospho-CoA 5-triphosphoribosyltransferase (EC 2.4.2.52, 2.7.8.25), encoded by 47770__SBML_DOT%SBML_DOT__peg_._661.

Clavulanic acid biosynthesis
- L-Arginine + Glyceraldehyde3-phosphate <=> Phosphate + H+ + L-N2-(2-Carboxyethyl)arginine in the cytosol. rxn03762 (EC 2.5.1.66), encoded by 47770__SBML_DOT%SBML_DOT__peg_._155.

Carbon fixation in photosynthetic organisms
- Sedoheptulose 1,7-bisphosphate <=> Glycerone-phosphate + D-Erythrose4-phosphate in the cytosol. Sedoheptulose 1,7-bisphosphate D-glyceraldehyde-3-phosphate-lyase (EC 4.1.2.-, 4.1.2.13), encoded by 47770__SBML_DOT%SBML_DOT__peg_._1552.
- Phosphate + D-fructose-6-phosphate => H2O + Acetylphosphate + D-Erythrose4-phosphate in the cytosol. D-fructose-6-phosphate D-erythrose-4-phosphate-lyase (adding phosphate; acetyl-phosphate-forming) (EC 4.1.2.22), encoded by 47770__SBML_DOT%SBML_DOT__peg_._508.

Synthesis and degradation of ketone bodies
- H2O + Acetyl-CoA + Acetoacetyl-CoA => CoA + H+ + HMG-CoA in the cytosol. acetyl-CoA:acetoacetyl-CoA C-acetyltransferase (thioester-hydrolysing, carboxymethyl-forming) (EC 2.3.3.10, 4.1.3.5), encoded by 47770__SBML_DOT%SBML_DOT__peg_._537.

Ether lipid metabolism
- CMP + 2 H+ + Plasmenylethanolamine <=> CDPethanolamine + 1-Alkenyl-2-acylglycerol in the cytosol. rxn07261 (EC 2.7.8.1), encoded by 47770__SBML_DOT%SBML_DOT__peg_._733.
- CDPethanolamine + 1-Alkyl-2-acylglycerol <=> CMP + 2 H+ + 1-Alkyl-2-acylglycerophosphoethanolamine in the cytosol. CDPethanolamine:1-alkyl-2-acylglycerol ethanolaminephosphotransferase (EC 2.7.8.1), encoded by 47770__SBML_DOT%SBML_DOT__peg_._733.

succinoglycan biosynthesis
- UDP-galactose + Undecaprenylphosphate <=> UMP + alpha-D-Galactosyl-diphosphoundecaprenol in the cytosol. UDP galactose:undecaprenyl-phosphate galactose phosphotransferase (EC 2.7.8.6), encoded by 47770__SBML_DOT%SBML_DOT__peg_._1918.

Polycyclic aromatic hydrocarbon degradation
- H2O + NAD + 1-Hydroxy-2-naphthaldehyde <=> NADH + 2 H+ + 1-Hydroxy-2-naphthoate in the cytosol. rxn03921 (EC 1.2.1.-), encoded by 47770__SBML_DOT%SBML_DOT__peg_._788.
- H2O + NAD + o-Formylbenzoic acid <=> NADH + 2 H+ + Phthalate in the cytosol. 2-formylbenzoate:NAD+ oxidoreductase (EC 1.2.1.78), encoded by 47770__SBML_DOT%SBML_DOT__peg_._788.

Lysine degradation
- 2-Oxo-6-aminocaproate => H2O + H+ + delta1-Piperideine-2-carboxylate in the cytosol. 6-Amino-2-oxohexanoate cyclation, no gene assigned.

Flavone and flavonol biosynthesis
- S-Adenosyl-L-methionine + Apigenin <=> S-Adenosyl-homocysteine + H+ + Acacetin in the cytosol. S-Adenosyl-L-methionine:5,7,4'-trihydroxyflavone 4'-O-methyltransferase (EC 2.1.1.75), encoded by 47770__SBML_DOT%SBML_DOT__peg_._1203.

Butanoate metabolism
- ACTN <=> (S)-Acetoin in the cytosol. (R)-Acetoin racemase (EC 5.1.2.4), encoded by 47770__SBML_DOT%SBML_DOT__peg_._1249 or 47770__SBML_DOT%SBML_DOT__peg_._1381.

Streptomycin biosynthesis
- ATP + Streptomycin <=> ADP + Streptomycin 6-phosphate in the cytosol. ATP:streptomycin 6-phosphotransferase (EC 2.7.1.72), encoded by 47770__SBML_DOT%SBML_DOT__peg_._1702 or 47770__SBML_DOT%SBML_DOT__peg_._1703.

rubber biosynthesis
- Isopentenyldiphosphate + Farnesyldiphosphate => PPi + H+ + trans,trans,cis-Geranylgeranyl diphosphate in the cytosol. Farnesyl diphosphate:Isopentenyl diphosphate farnesyl cistransferase (EC 2.5.1.-), encoded by 47770__SBML_DOT%SBML_DOT__peg_._1196.

Nitrogen metabolism
- H2O + NADP + Nitrite <=> NADPH + H+ + Nitrate in the cytosol. nitrite:NADP+ oxidoreductase (EC 1.7.1.2, 1.7.1.3), encoded by 47770__SBML_DOT%SBML_DOT__peg_._1751.

sophoraflavanone G biosynthesis
- DMAPP + Leachianone G <=> PPi + H+ + Sophoraflavanone G in the cytosol. dimethylallyl-diphosphate:leachianone-G 2''-dimethylallyltransferase (EC 2.5.1.71), encoded by 47770__SBML_DOT%SBML_DOT__peg_._1412.

glycerol degradation V
- Phosphoenolpyruvate + Glycerone <=> Pyruvate + Glycerone-phosphate in the cytosol. Phosphoenolpyruvate:glycerone phosphotransferase (EC 2.7.1.121), encoded by 47770__SBML_DOT%SBML_DOT__peg_._1365 or 47770__SBML_DOT%SBML_DOT__peg_._1365 or 47770__SBML_DOT%SBML_DOT__peg_._1366 or 47770__SBML_DOT%SBML_DOT__peg_._1367.

heterolactic fermentation
- NAD + 6-Phospho-D-gluconate <=> NADH + CO2 + D-Ribulose5-phosphate in the cytosol. rxn11040 (EC 1.1.1.343, 1.1.1.44), encoded by 47770__SBML_DOT%SBML_DOT__peg_._1658.

ATP biosynthesis
- ADP [cytosol] + Phosphate [cytosol] + 4 H+ [extracellular] <=> H2O [cytosol] + ATP [cytosol] + 3 H+ [cytosol]. F(1)-ATPase (EC 3.6.3.14, 7.1.2.2), encoded by 47770__SBML_DOT%SBML_DOT__peg_._665 and 47770__SBML_DOT%SBML_DOT__peg_._666 and 47770__SBML_DOT%SBML_DOT__peg_._667 and 47770__SBML_DOT%SBML_DOT__peg_._668 and 47770__SBML_DOT%SBML_DOT__peg_._669.

D-Alanine metabolism
- L-Alanine <=> D-Alanine in the cytosol. alanine racemase (EC 5.1.1.1), encoded by 47770__SBML_DOT%SBML_DOT__peg_._190 or 47770__SBML_DOT%SBML_DOT__peg_._1844.
- ATP + 2 D-Alanine => ADP + Phosphate + H+ + Ala-Ala in the cytosol. D-AlanineD-Alanine ligase (ADP-forming) (EC 6.3.2.4), no gene assigned.

Lipopolysaccharide biosynthesis
- CTP + KDO => PPi + H+ + CMP-KDO in the cytosol. CTP:3-deoxy-D-manno-octulosonate cytidylyltransferase (EC 2.7.7.38), encoded by 47770__SBML_DOT%SBML_DOT__peg_._1195.

superpathway of methylglyoxal degradation
- D-Lactate + Ubiquinone-8 => Pyruvate + Ubiquinol-8 in the cytosol. D-lactate dehydrogenase (EC 1.1.-.-, 1.1.2.4, 1.1.5.-), encoded by 47770__SBML_DOT%SBML_DOT__peg_._1591.

aerobic respiration I (cytochrome c)
- NADH + H+ + Ubiquinone-8 => NAD + Ubiquinol-8 in the cytosol. dihydronicotinamide adenine dinucleotide-coenzyme Q reductase (EC 1.6.5.2, 1.6.5.3, 1.6.5.9), encoded by 47770__SBML_DOT%SBML_DOT__peg_._1564.

dibenzothiophene desulfurization
- H2O + 2'-Hydroxybiphenyl-2-sulfinate <=> Sulfite + 2-Biphenylol in the cytosol. 2'-hydroxybiphenyl-2-sulfinate sulfohydrolase (EC 3.13.1.3), encoded by 47770__SBML_DOT%SBML_DOT__peg_._1793.

lactose degradation II
- H2O + 3-Ketolactose <=> beta-D-Glucose + 3-Keto-beta-D-galactose in the cytosol. 3-Ketolactose galactohydrolase (EC 3.2.1.23), encoded by 47770__SBML_DOT%SBML_DOT__peg_._1356 or 47770__SBML_DOT%SBML_DOT__peg_._1358.

Carotenoid biosynthesis
- Violaxanthin <=> Neoxanthin in the cytosol. violaxanthin-neoxanthin isomerase (epoxide-opening) (EC 5.3.99.9), encoded by 47770__SBML_DOT%SBML_DOT__peg_._114 or 47770__SBML_DOT%SBML_DOT__peg_._258.
- 9'-cis-Neoxanthin <=> 9-cis-Violaxanthin in the cytosol. violaxanthin-neoxanthin isomerase (epoxide-opening) (EC 5.3.99.9), encoded by 47770__SBML_DOT%SBML_DOT__peg_._114 or 47770__SBML_DOT%SBML_DOT__peg_._258.

Cyanoamino acid metabolism
- (Z)-Phenylacetaldehyde oxime <=> H2O + Benzyl cyanide in the cytosol. (Z)-phenylacetaldehyde-oxime hydro-lyase (EC 4.99.1.7), encoded by 47770__SBML_DOT%SBML_DOT__peg_._190.

Metabolism of xenobiotics by cytochrome P450
- NADH + H+ + Chloral hydrate <=> H2O + NAD + Trichloroethanol in the cytosol. Trichloroethanol:NAD+ oxidoreductase (EC 1.1.1.1), encoded by 47770__SBML_DOT%SBML_DOT__peg_._374.

Glycerolipid metabolism
- ATP + Glycerol <=> ADP + H+ + Glycerol-3-phosphate in the cytosol. ATP:glycerol 3-phosphotransferase (EC 2.7.1.30), encoded by 47770__SBML_DOT%SBML_DOT__peg_._1788.
- NAD + Glycerol <=> NADH + H+ + D-Glyceraldehyde in the cytosol. Glycerol:NAD+ oxidoreductase (EC 1.1.1.-, 1.1.1.1, 1.1.1.21), encoded by 47770__SBML_DOT%SBML_DOT__peg_._374.

Ascorbate and aldarate metabolism
- Phosphate + H+ + GDP-L-galactose <=> GDP + L-Galactose 1-phosphate in the cytosol. rxn07493 (EC 2.7.7.-, 2.7.7.69), encoded by 47770__SBML_DOT%SBML_DOT__peg_._961.

Glycosphingolipid biosynthesis - ganglio series
- CMP-N-acetylneuraminate + GM3 <=> CMP + H+ + GD3 in the cytosol. CMP-N-acetylneuraminate:alpha-N-acetylneuraminyl-2,3-beta-D-galactoside alpha-2,8-N-acetylneuraminyltransferase (EC 2.4.99.8), encoded by 47770__SBML_DOT%SBML_DOT__peg_._1261.
- H2O + GM1 <=> Galactose + GM2 in the cytosol. D-Galactosyl-N-acetyl-D-galactosaminyl-(N-acetylneuraminyl)-D- galactosyl-D-glucosylceramide galactohydrolase (EC 3.2.1.23), encoded by 47770__SBML_DOT%SBML_DOT__peg_._1356 or 47770__SBML_DOT%SBML_DOT__peg_._1358.

L-methionine salvage from L-homocysteine
- Homocysteine + S-Methyl-L-methionine <=> 2 L-Methionine + H+ in the cytosol. S-methylmethionine homocysteine transmethylase (EC 2.1.1.10), encoded by 47770__SBML_DOT%SBML_DOT__peg_._991.

vicianin bioactivation
- Mandelonitrile + Vicianose <=> H2O + (R)-Vicianin in the cytosol. rxn02604 (EC 3.2.1.119), encoded by 47770__SBML_DOT%SBML_DOT__peg_._1981.

L-lysine biosynthesis V
- NADPH + H+ + N2-Acetyl-L-aminoadipyl-delta-phosphate => NADP + Phosphate + N2-Acetyl-L-aminoadipate semialdehyde in the cytosol. rxn04658 (EC 1.2.1.-), encoded by 47770__SBML_DOT%SBML_DOT__peg_._788.

Drug metabolism - other enzymes
- H2O + H+ + 5'-Deoxy-5-fluorocytidine <=> NH3 + Doxifluridine in the cytosol. 5'-deoxy-5-fluorocytidine aminohydrolase (EC 3.5.4.5), encoded by 47770__SBML_DOT%SBML_DOT__peg_._1264.

C5-Branched dibasic acid metabolism
- CO2 + 2-Oxobutyrate <=> H+ + Methyloxaloacetate in the cytosol. methyloxaloacetate carboxy-lyase (2-oxobutanoate-forming) (EC 4.1.1.3), encoded by 47770__SBML_DOT%SBML_DOT__peg_._1087.

sedoheptulose bisphosphate bypass
- ATP + Sedoheptulose7-phosphate <=> ADP + H+ + Sedoheptulose 1,7-bisphosphate in the cytosol. ATP:Sedoheptulose 7-phosphate 1-phosphotransferase (EC 2.7.1.11), encoded by 47770__SBML_DOT%SBML_DOT__peg_._920 or (47770__SBML_DOT%SBML_DOT__peg_._1702 or 47770__SBML_DOT%SBML_DOT__peg_._1703).

pentose phosphate pathway (oxidative branch) I
- NADP + D-glucose-6-phosphate <=> NADPH + H+ + 6-phospho-D-glucono-1-5-lactone in the cytosol. D-glucose-6-phosphate:NADP+ 1-oxidoreductase (EC 1.1.1.363, 1.1.1.49), encoded by 47770__SBML_DOT%SBML_DOT__peg_._331.

Folate biosynthesis
- ATP + L-Glutamate + Dihydropteroate => ADP + Phosphate + H+ + Dihydrofolate in the cytosol. 7,8-dihydropteroate:L-glutamate ligase (ADP-forming) (EC 6.3.2.12, 6.3.2.17), encoded by 47770__SBML_DOT%SBML_DOT__peg_._721 and 47770__SBML_DOT%SBML_DOT__peg_._721.
- ATP + L-Glutamate + Tetrahydrofolate => ADP + Phosphate + H+ + THF-L-glutamate in the cytosol. Tetrahydrofolate:L-glutamate gamma-ligase (ADP-forming) (EC 6.3.2.17), encoded by 47770__SBML_DOT%SBML_DOT__peg_._721 and 47770__SBML_DOT%SBML_DOT__peg_._721.

superpathway of pentose and pentitol degradation
- D-Arabinonate <=> H2O + 2-Dehydro-3-deoxy-D-xylonate in the cytosol. D-Arabinonate hydro-lyase (EC 4.2.1.5), encoded by 47770__SBML_DOT%SBML_DOT__peg_._455 or 47770__SBML_DOT%SBML_DOT__peg_._559.

superpathway of chorismate metabolism
- 1-4-Dihydroxy-2-naphthoate + Farnesylfarnesylgeraniol => CO2 + PPi + 2-Demethylmenaquinol 8 in the cytosol. 1,4-dihydroxy-2-naphthoate octaprenyltransferase (EC 2.5.1.74), no gene assigned.
- S-Adenosyl-L-methionine + 2-Demethylmenaquinol 8 => S-Adenosyl-homocysteine + H+ + Menaquinol 8 in the cytosol. S-adenosylmethione:2-demthylmenaquinole methyltransferase (menaquinone 8) (EC 2.1.1.163), no gene assigned.

enterobacterial common antigen biosynthesis
- UDP-N-acetylglucosamine + Undecaprenylphosphate => UMP + Undecaprenyl diphospho N-acetyl-glucosamine in the cytosol. UDP-N-acetyl-D-glucosamine:undecaprenyl-phosphate N-acetyl-D-glucosamine phosphotransferase (EC 2.7.8.33), no gene assigned.

Fatty acid biosynthesis
- ocdca + ACP => H2O + Octadecanoyl-ACP in the cytosol. fatty-acyl-ACP hydrolase (EC 3.1.2.14), no gene assigned.
- CoA + CO2 + Acetoacetyl-ACP => Acetyl-CoA + Malonyl-acyl-carrierprotein- in the cytosol. FabH (EC 2.3.1.180), no gene assigned.

L-leucine degradation I
- NAD + CoA + 4MOP => NADH + CO2 + Isovaleryl-CoA in the cytosol. 4-methyl-2-oxopentanoate:NAD+ oxidoreductase (CoA-mehtylpropanoylating) (EC 1.2.1.25), no gene assigned.

Benzoate degradation
- H2O + NAD + CO2 + Quinol => NADH + O2 + 2 H+ + 4-Hydroxybenzoate in the cytosol. 4-hydroxybenzoate,NADH:oxygen oxidoreductase (1-hydroxylating, decarboxylating) (EC 1.14.13.64), no gene assigned.

L-isoleucine degradation I
- NAD + CoA + 3MOP => NADH + CO2 + 2-Methylbutyryl-CoA in the cytosol. (S)-3-methyl-2-oxopentanoate:NAD+ 2-oxidoreductase (CoA-methylbutanoylating) (EC 1.2.1.-, 1.2.1.25), no gene assigned.

Valine, leucine and isoleucine biosynthesis
- H2O + NAD + L-Isoleucine => NADH + NH3 + H+ + 3MOP in the cytosol. L-Isoleucine:NAD+ oxidoreductase(deaminating) (EC 1.4.1.9), no gene assigned.